Unassigned in Subdoligranulum variabile DSM 15176
Subsystem of AGORA 1.03 Subdoligranulum variabile DSM 15176, a genome-scale metabolic model of Subdoligranulum variabile DSM 15176. It holds 5 reactions and 12 genes.

1. Oxaloacetate Decarboxylase, EC 1.1.1.38, 1.1.1.40, 4.1.1.3
   H+ + Oxaloacetate → CO2 + pyruvate  (cytosol)
   Genes: 411471.5.peg.10 or 411471.5.peg.1515 or 411471.5.peg.4568 or 411471.5.peg.5902

2. D-Glyceraldehyde:NAD+ Oxidoreductase Ec:1.2.1.3
   D-Glyceraldehyde + H2O + NAD+ ⇌ D-glycerate + 2 H+ + NADH  (cytosol)
   Genes: 411471.5.peg.4998 or 411471.5.peg.885

3. ATP:(R)-Glycerate 3-Phosphotransferase Ec:2.7.1.31
   ATP + D-glycerate → 3-Phospho-D-glycerate + ADP + H+  (cytosol)
   Genes: 411471.5.peg.2223 or 411471.5.peg.2325 or 411471.5.peg.2959 or 411471.5.peg.3060

4. Isocitrate:NADP+ Oxidoreductase (Decarboxylating) Ec:1.1.1.42
   Isocitrate + NADP+ ⇌ oxalatosuccinate(3-) + H+ + NADPH  (cytosol)
   Genes: 411471.5.peg.2202 or 411471.5.peg.5143

5. Oxalosuccinate:NADP+ Oxidoreductase (Decarboxylating) Ec:1.1.1.42
   oxalatosuccinate(3-) + H+ → 2-Oxoglutarate + CO2  (cytosol)
   Genes: 411471.5.peg.2202 or 411471.5.peg.5143

Genes: 411471.5.peg.10, 411471.5.peg.1515, 411471.5.peg.4568, 411471.5.peg.5902, 411471.5.peg.2202, 411471.5.peg.5143, 411471.5.peg.2223, 411471.5.peg.2325, 411471.5.peg.2959, 411471.5.peg.3060, 411471.5.peg.4998, 411471.5.peg.885